GCF_009876415.1 (pascalaldo/bigg_models_data): Alternate Carbon and Nitrogen source, Dipeptide Metabolism
Organism: an organism or community that the file does not name
5 reactions and 1 gene.
The model file names no subsystems; reactions are grouped by the subsystem or pathway that their identifiers have in BiGG, VMH, KEGG or MetaCyc, so a group may be only a fragment of its pathway.

1. Beta Alaninamide amidohydrolase
   Beta Alaninamide + H2O → Beta-Alanine + Ammonium  (cytosol)
   Genes: CLOINNGCF_009876415_13735

2. Beta alanine L alanine dipeptidase
   Beta alanylL alanine + H2O → D-Alanine + L-Alanine  (cytosol)
   Genes: CLOINNGCF_009876415_13735

3. Beta alanine beta alanine dipeptidase
   Beta alanyl beta alanine + H2O → 2 D-Alanine  (cytosol)
   Genes: CLOINNGCF_009876415_13735

4. Beta alanine L glycine dipeptidase
   Beta alanylL glycine + H2O → D-Alanine + Glycine  (cytosol)
   Genes: CLOINNGCF_009876415_13735

5. Beta alanine L leucine dipeptidase
   Beta alanylL leucine + H2O → D-Alanine + L-Leucine  (cytosol)
   Genes: CLOINNGCF_009876415_13735